AGORA2 Bacteroides nov ERR2221137: Pentose and glucuronate interconversions
Organism: Bacteroides nov ERR2221137
8 reactions and 7 genes.

- D-ribulose 5-phosphate(2-) <-> D-Arabinose 5-phosphate in the cytosol. arabinose-5-phosphate isomerase (EC 5.3.1.13), encoded by ERR2221137.contigs.RAST.CDS.3301.
- L-arabinitol + NADP+ <-> L-arabinose + H+ + NADPH in the cytosol. L-arabinitol:NADP oxidoreductase (EC 1.1.1.21), encoded by ERR2221137.contigs.RAST.CDS.3131.
- D-glucuronate <-> D-Fructuronate in the cytosol. glucuronate isomerase (D-glucuronate) (EC 5.3.1.12), encoded by ERR2221137.contigs.RAST.CDS.3771.
- D-Mannonate + NAD+ <-> D-Fructuronate + H+ + NADH in the cytosol. Mannonate oxidoreductase (EC 1.1.1.57), encoded by ERR2221137.contigs.RAST.CDS.2279.
- D-Galacturonate <-> D-Tagaturonate in the cytosol. glucuronate isomerase (D-galacturonate) (EC 5.3.1.12), encoded by ERR2221137.contigs.RAST.CDS.3771.
- D-Mannonate -> 2-Dehydro-3-deoxy-D-gluconate + H2O in the cytosol. D-mannonate hydrolyase (EC 4.2.1.8), encoded by ERR2221137.contigs.RAST.CDS.2278.
- 2-Dehydro-3-deoxy-D-gluconate + ATP -> 2-Dehydro-3-deoxy-D-gluconate 6-phosphate + ADP + H+ in the cytosol. 2-dehydro-3-deoxygluconokinase (EC 2.7.1.178, 2.7.1.45), encoded by ERR2221137.contigs.RAST.CDS.2111.
- ATP + L-xylulose <-> ADP + H+ + L-Xylulose 1-phosphate in the cytosol. Rhamnulokinase (EC 2.7.1.5), encoded by ERR2221137.contigs.RAST.CDS.598.